One subsystem of ic_1306 (pascalaldo/bigg_models_data), a genome-scale metabolic model of an organism or community that the file does not name: 41 reactions and 39 genes.

reaction | equation | compartment | EC | gene rule | PMID
acetylornithine deacetylase | H2O + N2-Acetyl-L-ornithine -> Acetate + Ornithine | cytosol | 3.5.1.14, 3.5.1.16 | c4916 | -
ornithine carbamoyltransferase | Ornithine + Carbamoyl phosphate <-> Phosphate + H+ + L-Citrulline | cytosol | 2.1.3.3 | c5353 | -
argininosuccinate synthase | L-Aspartate + L-Citrulline + ATP -> N(omega)-(L-Arginino)succinate + AMP + H+ + Diphosphate | cytosol | 6.3.4.5 | c3929 | -
argininosuccinate lyase | N(omega)-(L-Arginino)succinate <-> L-Arginine + Fumarate | cytosol | 4.3.2.1 | c4919 | -
arginine decarboxylase | H+ + L-Arginine -> CO2 + Agmatine | cytosol | 4.1.1.19 | c5122 | -
agmatinase | Agmatine + H2O -> Urea + Putrescine | cytosol | 3.5.3.11 | c3522 | -
Putrescine Transaminase | 2-Oxoglutarate + Putrescine -> L-Glutamate + 4-Aminobutanal | cytosol | 2.6.1.29, 2.6.1.82 | c3828 | -
Aminobutyraldehyde dehydrogenase | NAD+ + 4-Aminobutanal + H2O -> 4-Aminobutanoate + NADH + 2 H+ | cytosol | 1.2.1.-, 1.2.1.19, 1.2.1.3 | c1869 | -
4-aminobutyrate transaminase | 2-Oxoglutarate + 4-Aminobutanoate -> Succinic semialdehyde + L-Glutamate | cytosol | 2.6.1.19 | c3210 | -
N-acetylglutamate synthase | L-Glutamate + Acetyl-CoA -> H+ + N-Acetyl-L-glutamate + CoA | cytosol | 2.3.1.1 | c3412 | -
acetylglutamate kinase | N-Acetyl-L-glutamate + ATP -> ADP + N-Acetyl-L-glutamyl 5-phosphate | cytosol | 2.7.2.8 | c4918 | -
N-acetyl-g-glutamyl-phosphate reductase | Phosphate + N-Acetyl-L-glutamate 5-semialdehyde + NADP+ <-> N-Acetyl-L-glutamyl 5-phosphate + H+ + NADPH | cytosol | 1.2.1.38 | c4917 | -
acetylornithine transaminase | N2-Acetyl-L-ornithine + 2-Oxoglutarate <-> L-Glutamate + N-Acetyl-L-glutamate 5-semialdehyde | cytosol | 2.6.1.11 | c2148 or c4134 | -
N-acetylornithine deacetylase | N-Acetyl-L-glutamate 5-semialdehyde + H2O -> L-Glutamate 5-semialdehyde + Acetate | cytosol | - | c4916 | -
L-glutamate 5-semialdehyde dehydratase (spontaneous) | L-Glutamate 5-semialdehyde -> H+ + H2O + 1-Pyrroline-5-carboxylate | cytosol | - | none (spontaneous) | -
1-pyrroline-5-carboxylate dehydrogenase | 1-Pyrroline-5-carboxylate + NAD+ + 2 H2O -> NADH + L-Glutamate + H+ | cytosol | 1.2.1.88, 1.5.1.12 | c1151 | -
glutamate 5-kinase | L-Glutamate + ATP -> ADP + L-Glutamate 5-phosphate | cytosol | 2.7.2.11 | c0389 | -
glutamate-5-semialdehyde dehydrogenase | H+ + L-Glutamate 5-phosphate + NADPH -> Phosphate + L-Glutamate 5-semialdehyde + NADP+ | cytosol | 1.2.1.41 | c0390 | -
2 keto 4 methylthiobutyrate transamination | L-Glutamate + 2-keto-4-methylthiobutyrate -> 2-Oxoglutarate + L-Methionine | cytosol | 2.6.1.5, 2.6.1.57 | c5031 | -
Succinylornithine transaminase | N2-Succinyl-L-ornithine + 2-Oxoglutarate -> L-Glutamate + N2-Succinyl-L-glutamate 5-semialdehyde | cytosol | 2.6.1.81 | c2148 | -
Succinylglutamic semialdehyde dehydrogenase | N2-Succinyl-L-glutamate 5-semialdehyde + NAD+ + H2O -> N2-Succinyl-L-glutamate + NADH + 2 H+ | cytosol | 1.2.1.71 | c2146 | -
Succinylglutamate desuccinylase | H2O + N2-Succinyl-L-glutamate -> L-Glutamate + Succinate | cytosol | 3.5.1.96 | c2144 | -
pyrroline-5-carboxylate reductase | 1-Pyrroline-5-carboxylate + 2 H+ + NADPH -> NADP+ + L-Proline | cytosol | 1.5.1.2 | c0493 | -
Proline dehydrogenase | FAD + L-Proline -> 1-Pyrroline-5-carboxylate + H+ + FADH2 | cytosol | 1.5.-.-, 1.5.99.8 | c1151 | -
gamma-hydroxybutyrate dehydrogenase (NADH) | H+ + Succinic semialdehyde + NADH <-> gamma-hydroxybutyrate + NAD+ | cytosol | 1.1.1.61 | c4826 | -
succinate-semialdehyde dehydrogenase (NAD) | Succinic semialdehyde + NAD+ + H2O -> Succinate + NADH + 2 H+ | cytosol | 1.2.1.16, 1.2.1.24 | c1948 | -
succinate-semialdehyde dehydrogenase (NADP) | H2O + Succinic semialdehyde + NADP+ -> 2 H+ + NADPH + Succinate | cytosol | 1.2.1.16, 1.2.1.79 | c3209 or c1948 | -
spermidine synthase | S-Adenosylmethioninamine + Putrescine -> 5-Methylthioadenosine + H+ + Spermidine | cytosol | 2.5.1.16 | c0150 | -
methylthioadenosine nucleosidase | 5-Methylthioadenosine + H2O -> 5-Methylthio-D-ribose + Adenine | cytosol | 3.2.2.16, 3.2.2.9 | c0195 | -
Glutathionylspermidine synthetase | Reduced glutathione + ATP + Spermidine -> ADP + Phosphate + Glutathionylspermidine + H+ | cytosol | 6.3.1.8, 6.3.1.9 | c3725 | -
Glutathionylspermidine amidase | Glutathionylspermidine + H2O -> Reduced glutathione + Spermidine | cytosol | 3.5.1.-, 3.5.1.78 | c3725 | -
Spermidine acetyltransferase | Acetyl-CoA + Spermidine -> N1-Acetylspermidine + H+ + CoA | cytosol | 2.3.1.57 | c1974 | -
Spermidine acetyltransferase (N8) | Acetyl-CoA + Spermidine -> H+ + N8-Acetylspermidine + CoA | cytosol | 2.3.1.57, 2.6.1.29 | c1974 | -
Arginine succinyltransferase | Succinyl-CoA + L-Arginine -> N2-Succinyl-L-arginine + H+ + CoA | cytosol | 2.3.1.109 | c2147 | -
Succinylarginine dihydrolase | N2-Succinyl-L-arginine + 2 H+ + 2 H2O -> CO2 + 2 Ammonium + N2-Succinyl-L-ornithine | cytosol | 3.5.3.23 | c2145 | -
Ornithine Decarboxylase | H+ + Ornithine -> CO2 + Putrescine | cytosol | 4.1.1.17 | c3553 | -
adenosylmethionine decarboxylase | H+ + S-Adenosyl-L-methionine -> CO2 + S-Adenosylmethioninamine | cytosol | 4.1.1.50 | c0149 | -
aminopropylcadaverine synthase | S-Adenosylmethioninamine + 1,5-Diaminopentane -> 5-Methylthioadenosine + H+ + N-3-aminopropyl-1,5-diaminopentane | cytosol | 2.5.1, 2.5.1.16 | c0150 | -
aminopeptidase (pro-gly) | L-Prolinylglycine + H2O -> L-Proline + Glycine | cytosol | - | c5360 or c0383 or c3048 or c1075 | -
arginine decarboxylase | L-Arginine + H+ -> CO2 + Agmatine | periplasm | 4.1.1.19 | c3524 | -
carbamoyl-phosphate synthase (glutamine-hydrolysing) | H2O + 2 ATP + Bicarbonate + L-Glutamine -> 2 ADP + 2 H+ + L-Glutamate + Carbamoyl phosphate + Phosphate | cytosol | 6.3.5.5 | c0040 and c0041 | -

Subsystem: Arginine and Proline Metabolism